A KEGG organism pathway
Organism: Enterobacter sp. HNDS-6 (Prokaryotes > Bacteria > Enterobacteria > Enterobacter)
The steps and any description are KEGG's general ones. This genome's genes are matched to them by orthology.
Only part of this genome's gene assignments is listed here.

## Reactions
* 7-Methyl-3-oxo-6-octenoyl-CoA => 5-Methylhex-4-enoyl-CoA. 7-Methyl-3-oxo-6-octenoyl-CoA + CoA <=> 5-Methylhex-4-enoyl-CoA + Acetyl-CoA (R08091, EC 2.3.1.16). Catalysed by acetyl-CoA acyltransferase: fadI (ABFI50_02705), fadA (ABFI50_08050).
* (2E)-5-Methylhexa-2,4-dienoyl-CoA => 3-Hydroxy-5-methylhex-4-enoyl-CoA. (2E)-5-Methylhexa-2,4-dienoyl-CoA + H2O <=> 3-Hydroxy-5-methylhex-4-enoyl-CoA (R08093, EC 4.2.1.17). Catalysed by enoyl-CoA hydratase: paaF (ABFI50_19230); 3-hydroxyacyl-CoA dehydrogenase / enoyl-CoA hydratase / 3-hydroxybutyryl-CoA epimerase: fadJ (ABFI50_02700); 3-hydroxyacyl-CoA dehydrogenase / enoyl-CoA hydratase / 3-hydroxybutyryl-CoA epimerase / enoyl-CoA isomerase: fadB (ABFI50_08045).
* 3-Hydroxy-5-methylhex-4-enoyl-CoA => 5-Methyl-3-oxo-4-hexenoyl-CoA. 3-Hydroxy-5-methylhex-4-enoyl-CoA + NAD+ <=> 5-Methyl-3-oxo-4-hexenoyl-CoA + NADH + H+ (R08094, EC 1.1.1.35). Catalysed by 3-hydroxyacyl-CoA dehydrogenase / enoyl-CoA hydratase / 3-hydroxybutyryl-CoA epimerase: fadJ; 3-hydroxyacyl-CoA dehydrogenase / enoyl-CoA hydratase / 3-hydroxybutyryl-CoA epimerase / enoyl-CoA isomerase: fadB.
* 5-Methyl-3-oxo-4-hexenoyl-CoA => 3-Methylcrotonyl-CoA. 5-Methyl-3-oxo-4-hexenoyl-CoA + CoA <=> 3-Methylcrotonyl-CoA + Acetyl-CoA (R08095, EC 2.3.1.16). Catalysed by acetyl-CoA acyltransferase: fadI, fadA.
* cis-2-Methyl-5-isopropylhexa-2,5-dienoyl-CoA => 3-Hydroxy-2,6-dimethyl-5-methylene-heptanoyl-CoA. cis-2-Methyl-5-isopropylhexa-2,5-dienoyl-CoA + H2O <=> 3-Hydroxy-2,6-dimethyl-5-methylene-heptanoyl-CoA (R06411, EC 4.2.1.17). Catalysed by enoyl-CoA hydratase: paaF; 3-hydroxyacyl-CoA dehydrogenase / enoyl-CoA hydratase / 3-hydroxybutyryl-CoA epimerase: fadJ; 3-hydroxyacyl-CoA dehydrogenase / enoyl-CoA hydratase / 3-hydroxybutyryl-CoA epimerase / enoyl-CoA isomerase: fadB.
* trans-2-Methyl-5-isopropylhexa-2,5-dienoyl-CoA => 3-Hydroxy-2,6-dimethyl-5-methylene-heptanoyl-CoA. trans-2-Methyl-5-isopropylhexa-2,5-dienoyl-CoA + H2O <=> 3-Hydroxy-2,6-dimethyl-5-methylene-heptanoyl-CoA (R06412, EC 4.2.1.17). Catalysed by enoyl-CoA hydratase: paaF; 3-hydroxyacyl-CoA dehydrogenase / enoyl-CoA hydratase / 3-hydroxybutyryl-CoA epimerase: fadJ; 3-hydroxyacyl-CoA dehydrogenase / enoyl-CoA hydratase / 3-hydroxybutyryl-CoA epimerase / enoyl-CoA isomerase: fadB.

Name of this pathway: Pinene, camphor and geraniol degradation - Enterobacter sp. HNDS-6
KEGG pathway enth00907
Class: Metabolism > Metabolism of terpenoids and polyketides
